One subsystem of Oscillatoria-nigro-viridis (paromita98/RECONSTRUCTION-OF-GENOME-SCALE-METABOLIC-MODEL), a genome-scale metabolic model of an organism or community that the file does not name: 13 reactions and 1 gene.

1. Adenosine:phosphate alpha-D-ribosyltransferase, EC 2.4.2.1
   Phosphate + Adenosine <=> Adenine + Ribose 1-phosphate  (cytosol)
   Genes: NC_019729_1_3518995_3519777

2. Deoxyadenosine:orthophosphate ribosyltransferase, EC 2.4.2.1
   Phosphate + Deoxyadenosine <=> Adenine + deoxyribose-1-phosphate  (cytosol)
   Genes: NC_019729_1_3518995_3519777

3. Deoxyguanosine:orthophosphate ribosyltransferase, EC 2.4.2.1
   Phosphate + Deoxyguanosine <=> Guanine + deoxyribose-1-phosphate  (cytosol)
   Genes: NC_019729_1_3518995_3519777

4. GMP:diphosphate 5-phospho-alpha-D-ribosyltransferase, EC 2.4.2.7
   PRPP + Guanine => PPi + H+ + GMP  (cytosol)

5. guanosine:phosphate alpha-D-ribosyltransferase, EC 2.4.2.1
   Phosphate + Guanosine <=> Ribose 1-phosphate + Guanine  (cytosol)
   Genes: NC_019729_1_3518995_3519777

6. inosine:phosphate alpha-D-ribosyltransferase, EC 2.4.2.1
   Phosphate + Inosine <=> Ribose 1-phosphate + HYXN  (cytosol)
   Genes: NC_019729_1_3518995_3519777

7. Deoxyinosine:orthophosphate ribosyltransferase, EC 2.4.2.1
   Phosphate + Deoxyinosine <=> HYXN + deoxyribose-1-phosphate  (cytosol)
   Genes: NC_019729_1_3518995_3519777

8. deoxyuridine:orthophosphate 2-deoxy-D-ribosyltransferase, EC 2.4.2.1
   Phosphate + Deoxyuridine <=> Uracil + deoxyribose-1-phosphate  (cytosol)
   Genes: NC_019729_1_3518995_3519777

9. purine-nucleoside:phosphate ribosyltransferase, EC 2.4.2.1
   Phosphate + Nebularine <=> Ribose 1-phosphate + Purine  (cytosol)
   Genes: NC_019729_1_3518995_3519777

10. N-Ribosylnicotinamide:orthophosphate ribosyltransferase, EC 2.4.2.1
   Phosphate + N-Ribosylnicotinamide => H+ + Ribose 1-phosphate + Nicotinamide  (cytosol)
   Genes: NC_019729_1_3518995_3519777

11. Nicotinate D-ribonucleoside:orthophosphate ribosyltransferase, EC 2.4.2.1
   Phosphate + Nicotinate D-ribonucleoside => H+ + Ribose 1-phosphate + Niacin  (cytosol)
   Genes: NC_019729_1_3518995_3519777

12. Xanthosine:orthophosphate ribosyltransferase, EC 2.4.2.1
   Phosphate + Xanthosine => Ribose 1-phosphate + XAN  (cytosol)
   Genes: NC_019729_1_3518995_3519777

13. XMP:pyrophosphate phosphoribosyltransferase, EC 2.4.2.8
   PRPP + XAN => PPi + H+ + XMP  (cytosol)

Subsystem: xanthine and xanthosine salvage